A KEGG organism pathway
Organism: Methanococcus maripaludis KA1 (Prokaryotes > Archaea > Methanobacteriota > Methanococcus)
The steps and any description are KEGG's general ones. This genome's genes are matched to them by orthology.

[Reaction sequence 1]
(1) Pyruvate => (R)-2-Methylmalate. Acetyl-CoA + Pyruvate + H2O <=> (R)-2-Methylmalate + CoA (R07399, EC 2.3.3.21). Catalysed by (R)-citramalate synthase: cimA (MMKA1_11780).
(2) (R)-2-Methylmalate <=> 2-Methylmaleate. (R)-2-Methylmalate <=> 2-Methylmaleate + H2O (R03896, EC 4.2.1.35). Catalysed by 3-isopropylmalate/(R)-2-methylmalate dehydratase large subunit: leuC (MMKA1_13290); 3-isopropylmalate/(R)-2-methylmalate dehydratase small subunit: leuD (MMKA1_01410).
(3) 2-Methylmaleate <=> D-erythro-3-Methylmalate. 2-Methylmaleate + H2O <=> D-erythro-3-Methylmalate (R03898, EC 4.2.1.35). Catalysed by 3-isopropylmalate/(R)-2-methylmalate dehydratase large subunit: leuC; 3-isopropylmalate/(R)-2-methylmalate dehydratase small subunit: leuD.
(4) D-erythro-3-Methylmalate <=> 2-Oxobutanoate. 2-Oxobutanoate + CO2 + NADH + H+ <=> D-erythro-3-Methylmalate + NAD+ (R00994, EC 1.1.1.85). Catalysed by 3-isopropylmalate dehydrogenase: leuB (MMKA1_05860).

[Further reactions]
Pyruvate => (S)-2-Acetolactate. (S)-2-Acetolactate + CO2 <=> 2 Pyruvate (R00226, EC 2.2.1.6). Catalysed by acetolactate synthase I/II/III large subunit: MMKA1_01470, ilvB (MMKA1_07010); acetolactate synthase I/III small subunit: ilvN (MMKA1_07020).
(S)-2-Acetolactate => (R)-Acetoin. (S)-2-Acetolactate <=> (R)-Acetoin + CO2 (R02948, EC 4.1.1.5). Catalysed by acetolactate decarboxylase: MMKA1_06630.
Itaconate <=> Itaconyl-CoA. ATP + Itaconate + CoA <=> ADP + Orthophosphate + Itaconyl-CoA (R02404, EC 6.2.1.5). Catalysed by succinyl-CoA synthetase alpha subunit: sucD (MMKA1_10700); succinyl-CoA synthetase beta subunit: sucC (MMKA1_12780).

This pathway is C5-Branched dibasic acid metabolism - Methanococcus maripaludis KA1.
KEGG pathway mmak00660
Class: Metabolism > Carbohydrate metabolism

[Modules complete in this genome]
Isoleucine biosynthesis, pyruvate => 2-oxobutanoate (M00535)
